Beta oxidation of unsaturated fatty acids (n-7) (peroxisomal) in Homo sapiens
Subsystem of Generic genome-scale metabolic model of Homo sapiens (WalhoutLab/eFPA), a genome-scale metabolic model of Homo sapiens. It holds 8 reactions and 9 genes.

reaction | equation | compartment | EC | gene rule | PMID
HMR_3356 | (13Z)-eicosenoyl-CoA + O2 -> H2O2 + trans,cis-2,13-eicosadienoyl-CoA | peroxisome | 1.3.3.6 | ACOX3 or ACOX1 | -
HMR_3357 | H2O + trans,cis-2,13-eicosadienoyl-CoA -> 3(S)-hydroxy-13-cis-eicosenoyl-CoA | peroxisome | 4.2.1.17 | HADHA and EHHADH and ECI1 and ECI2 | -
HMR_3358 | 3(S)-hydroxy-13-cis-eicosenoyl-CoA + NAD+ -> 3-oxo-13-cis-eicosenoyl-CoA + H+ + NADH | peroxisome | 1.1.1.35, 1.1.1.211 | ACAA1 and EHHADH and HSD17B4 | -
HMR_3359 | 3-oxo-13-cis-eicosenoyl-CoA + CoA -> acetyl-CoA + cis-vaccenoyl-CoA | peroxisome | 2.3.1.16 | ACAA1 and MYO5B | -
HMR_3360 | cis-vaccenoyl-CoA + O2 -> H2O2 + trans,cis-octadeca-2,11-dienoyl-CoA | peroxisome | 1.3.3.6 | ACOX3 or ACOX1 | -
HMR_3361 | H2O + trans,cis-octadeca-2,11-dienoyl-CoA -> (S)-3-hydroxy-11-cis-octadecenoyl-CoA | peroxisome | 4.2.1.17 | HADHA and EHHADH and ECI1 and ECI2 | -
HMR_3362 | (S)-3-hydroxy-11-cis-octadecenoyl-CoA + NAD+ -> 3-oxo-11-cis-octadecenoyl-CoA + H+ + NADH | peroxisome | 1.1.1.35, 1.1.1.211 | ACAA1 and EHHADH and HSD17B4 | -
HMR_3363 | 3-oxo-11-cis-octadecenoyl-CoA + CoA -> acetyl-CoA + palmitoleoyl-CoA | peroxisome | 2.3.1.16 | ACAA1 and MYO5B | -

Genes: ACOX3, ACOX1, HADHA, EHHADH, ECI1, ECI2, ACAA1, HSD17B4, MYO5B